One subsystem of AGORA2 Escherichia coli KTE202, a genome-scale metabolic model of Escherichia coli KTE202, version 2.01: 185 reactions and 4 genes.

reaction | equation | compartment | EC | gene rule | PMID
1-hydroxy S-ibuprofen beta-glucuronidase | 1-hydroxy S-ibuprofen-glucuronide + H2O => 1-hydroxy S-ibuprofen + D-glucuronate + H+ | cytosol | - | 1181748.3.2409_56.peg | -
1-OH-midazolam-glucuronide beta-glucuronidase | 1-OH-midazolam-glucuronide + H2O => 1-OH-midazolam + D-glucuronate | cytosol | - | 1181748.3.2409_56.peg | -
2-hydroxy-atorvastatin-acyl-glucuronide beta-glucuronidase | 2-hydroxy-atorvastatin-acyl-glucuronide + H2O => 2-hydroxy-atorvastatin-acid / ortho-hydroxy-atorvastatin acid + D-glucuronate + H+ | cytosol | - | 1181748.3.2409_56.peg | -
2-hydroxy-atorvastatin-lactone-glucuronide beta-glucuronidase | 2-hydroxy-atorvastatin-lactone-glucuronide + H2O => 2-hydroxy-atorvastatin-lactone / ortho-hydroxy-atorvastatin lactone + D-glucuronate | cytosol | - | 1181748.3.2409_56.peg | -
2-hydroxy-S-ibuprofen beta-glucuronidase | 2-hydroxy S-ibuprofen-glucuronide + H2O => 2-hydroxy-S-ibuprofen + D-glucuronate + H+ | cytosol | - | 1181748.3.2409_56.peg | -
2-Hydroxy Carbamazepine Glucuronide beta-glucuronidase | 2-Hydroxy Carbamazepine Glucuronide + H2O => 2-Hydroxycarbamazepine + D-glucuronate | cytosol | - | 1181748.3.2409_56.peg | -
2-Hydroxymetronidazole Glucuronide beta-glucuronidase | 2-Hydroxymetronidazole Glucuronide + H2O => 2-Hydroxymetronidazole + D-glucuronate | cytosol | - | 1181748.3.2409_56.peg | -
3-hydroxy S-ibuprofen beta-glucuronidase | 3-hydroxy S-ibuprofen-glucuronide + H2O => 3-hydroxy S-ibuprofen + D-glucuronate + H+ | cytosol | - | 1181748.3.2409_56.peg | -
3-Hydroxy Carbamazepine Glucuronide beta-glucuronidase | 3-Hydroxy Carbamazepine Glucuronide + H2O => 3-Hydroxycarbamazepine + D-glucuronate | cytosol | - | 1181748.3.2409_56.peg | -
3-Hydroxydesloratadine Glucuronide beta-glucuronidase | 3-Hydroxydesloratadine Glucuronide + H2O => 3-Hydroxydesloratadine + D-glucuronate | cytosol | - | 1181748.3.2409_56.peg | -
3-Hydroxy N-Desethylamiodarone Glucuronide (3-Hydroxy_MDEA_Glc) (M15) beta-glucuronidase | 3-Hydroxy N-Desethylamiodarone Glucuronide (3-Hydroxy_MDEA_Glc) (M15) + H2O => 3-Hydroxy N-Desethylamiodarone (3-Hydroxy_MDEA) (M8) + D-glucuronate | cytosol | - | 1181748.3.2409_56.peg | -
3-Hydroxymorphinan O-Glucuronide beta-glucuronidase | 3-Hydroxymorphinan O-Glucuronide + H2O => 3-Hydroxymorphinan + D-glucuronate | cytosol | - | 1181748.3.2409_56.peg | -
4-Dehydroxytempol 1-O-Glucuronide beta-glucuronidase | 4-Dehydroxytempol 1-O-Glucuronide + H2O => 4-Dehydroxytempol + D-glucuronate + H+ | cytosol | - | 1181748.3.2409_56.peg | -
4-OH-midazolam-glucuronide beta-glucuronidase | 4-OH-midazolam-glucuronide + H2O => 4-OH-midazolam + D-glucuronate | cytosol | - | 1181748.3.2409_56.peg | -
4-Hydroxydiclofenac Glucuronide beta-glucuronidase | 4-Hydroxydiclofenac Glucuronide + H2O => 4-Hydroxydiclofenac + D-glucuronate + H+ | cytosol | - | 1181748.3.2409_56.peg | -
4-Hydroxybenzyl Ketoprofen Glucuronide beta-glucuronidase | 4-Hydroxybenzyl Ketoprofen Glucuronide + H2O => 4-Hydroxybenzyl Ketoprofen + D-glucuronate + H+ | cytosol | - | 1181748.3.2409_56.peg | -
4-Hydroxy Levamisole Glucuronide beta-glucuronidase | 4-Hydroxy Levamisole Glucuronide + H2O => 4-Hydroxy Levamisole (M1) + D-glucuronate | cytosol | - | 1181748.3.2409_56.peg | -
4-Hydroxymethamphetamine Glucuronide beta-glucuronidase | 4-Hydroxymethamphetamine Glucuronide + H2O => 4-Hydroxymethamphetamine + D-glucuronate + H+ | cytosol | - | 1181748.3.2409_56.peg | -
4-Hydroxypropranolol Glucuronide beta-glucuronidase | 4-Hydroxypropranolol Glucuronide + H2O => 4-Hydroxypropanolol + D-glucuronate | cytosol | - | 1181748.3.2409_56.peg | -
4-Hydroxy Triazolam Glucuronide beta-glucuronidase | 4-Hydroxy Triazolam Glucuronide + H2O => 4-Hydroxytriazolam + D-glucuronate | cytosol | - | 1181748.3.2409_56.peg | -
4-Hydroxyvoriconazole Glucuronide beta-glucuronidase | 4-Hydroxyvoriconazole Glucuronide + H2O => 4-Hydroxyvoriconazole + D-glucuronate + H+ | cytosol | - | 1181748.3.2409_56.peg | -
Dihydrouracil Dehydrogenase (NADP) (5,6-dihydro-fluorouracil) | 5,6-Dihydro-5-fluorouracil + NADP+ <=> 5-Fluorouracil + H+ + NADPH | cytosol | - | 1181748.3.2985_36.peg | -
5-hydroxy-fluvastatin-glucuronide beta-glucuronidase | 5-hydroxy-fluvastatin-glucuronide + H2O => 5-hydroxy-fluvastatin + D-glucuronate | cytosol | - | 1181748.3.2409_56.peg | -
5-Hydroxy-Sulfapyridine-O-Glucuronide beta-glucuronidase | 5-Hydroxy-Sulfapyridine-O-Glucuronide + H2O => 5-Hydroxy-Sulfapyridine + D-glucuronate + H+ | cytosol | - | 1181748.3.2409_56.peg | -
6-beta-OH-gliclazide-glucuronide beta-glucuronidase | 6-beta-OH-gliclazide-glucuronide + H2O => 6-beta-OH-gliclazide + D-glucuronate | cytosol | - | 1181748.3.2409_56.peg | -
6-hydroxy-fluvastatin-glucuronide beta-glucuronidase | 6-hydroxy-fluvastatin-glucuronide + H2O => 6-hydroxy-fluvastatin + D-glucuronate | cytosol | - | 1181748.3.2409_56.peg | -
7-beta-OH-gliclazide beta-glucuronidase | 7-beta-OH-gliclazide-glucuronide + H2O => 7-beta-OH-gliclazide + D-glucuronate | cytosol | - | 1181748.3.2409_56.peg | -
7-hydroxy-Efavirenz Glucuronide beta-glucuronidase | 7-hydroxy-Efavirenz Glucuronide + H2O => 7-hydroxy-Efavirenz + D-glucuronate + H+ | cytosol | - | 1181748.3.2409_56.peg | -
8 14-Dihydroxyefavirenz Glucuronide beta-glucuronidase | 8,14-Dihydroxyefavirenz Glucuronide + H2O => 8,14-Dihydroxyefavirenz + D-glucuronate + H+ | cytosol | - | 1181748.3.2409_56.peg | -
8-hydroxy-Efavirenz Glucuronide beta-glucuronidase | 8-hydroxy-Efavirenz Glucuronide + H2O => 8-hydroxy-Efavirenz + D-glucuronate + H+ | cytosol | - | 1181748.3.2409_56.peg | -
5-aminosalicylic acid acetylation | 5-Aminosalicylic Acid (Mesalamine) + Acetyl-CoA => N-Acetyl-5-Aminosalicylic Acid + CoA | cytosol | - | 1181748.3.2220_48.peg | -
Acetaminophen glucuronide beta-glucuronidase | Acetaminophen glucuronide + H2O => acetaminophen/ paracetamol + D-glucuronate | cytosol | - | 1181748.3.2409_56.peg | -
Acetaminophen Glucuronide beta-glucuronidase | Acetaminophen Glucuronide + H2O => acetaminophen/ paracetamol + D-glucuronate | cytosol | - | 1181748.3.2409_56.peg | -
Acetyl 4-Aminobenzoylglycine Glucuronide beta-glucuronidase | Acetyl 4-Aminobenzoylglycine Glucuronide + H2O => Acetyl 4-Aminobenzoylglycine + D-glucuronate | cytosol | - | 1181748.3.2409_56.peg | -
Glycerone Phosphate Phosphohydrolase (Fostamatinib), periplasmatic | O2 [periplasm] + R788 (Fostamatinib) [periplasm] => CO2 [periplasm] + H+ [cytosol] + phosphate [cytosol] + R406 [periplasm] | several | - | - | -
4-Hydroxyalprazolam Glucuronide beta-glucuronidase | 4-Hydroxyalprazolam Glucuronide + H2O => 4-Hydroxyalprazolam + D-glucuronate | cytosol | - | 1181748.3.2409_56.peg | -
Alpha-Hydroxyalprazolam Glucuronide beta-glucuronidase | Alpha-Hydroxyalprazolam Glucuronide + H2O => Alpha-Hydroxyalprazolam + D-glucuronate | cytosol | - | 1181748.3.2409_56.peg | -
Desmethylalfentanil Glucuronide (AM14 Glucuronide) beta-glucuronidase | Desmethylalfentanil Glucuronide (AM14 Glucuronide) + H2O => Desmethylalfentanil (AM14) + D-glucuronate + H+ | cytosol | - | 1181748.3.2409_56.peg | -
AM1c-glucuronide (cyclosporine) beta-glucuronidase | AM1c-glucuronide (cyclosporine) + H2O => AM1c (cyclosporine) + D-glucuronate | cytosol | - | 1181748.3.2409_56.peg | -
N-(4-Hydroxyphenyl)Propanamide Glucuronide (AM5 Glucuronide) beta-glucuronidase | N-(4-Hydroxyphenyl)Propanamide Glucuronide (AM5 Glucuronide) + H2O => N-(4-Hydroxyphenyl)Propanamide (AM5) + D-glucuronate + H+ | cytosol | - | 1181748.3.2409_56.peg | -
Desmethylnoralfentanil Glucuronide (AM6 Glucuronide) beta-glucuronidase | Desmethylnoralfentanil Glucuronide (AM6 Glucuronide) + H2O => Desmethylnoralfentanil (AM6) + D-glucuronate + H+ | cytosol | - | 1181748.3.2409_56.peg | -
Carboxylamiodarone Glucuronide (M19) beta-glucuronidase | Carboxylamiodarone Glucuronide (M19) + H2O => Carboxylamiodarone (M12) + D-glucuronate + H+ | cytosol | - | 1181748.3.2409_56.peg | -
Amiodarone Glucuronide (M16) beta-glucuronidase | Amiodarone Glucuronide (M16) + H2O => Amiodarone + D-glucuronate + H+ | cytosol | - | 1181748.3.2409_56.peg | -
Amantadine M6 Glucuronide beta-glucuronidase | Amantadine M6 Glucuronide + H2O => Oxidation Product Of M3 M6 + D-glucuronate | cytosol | - | 1181748.3.2409_56.peg | -
4-Aminobenzoylglycine Glucuronide beta-glucuronidase | 4-Aminobenzoylglycine Glucuronide + H2O => 4-Aminobenzoylglycine + D-glucuronate | cytosol | - | 1181748.3.2409_56.peg | -
atorvastatin-acyl-glucuronide / G2 beta-glucuronidase | atorvastatin-acyl-glucuronide / G2 => atorvastatin-lactone + D-glucuronate | cytosol | - | 1181748.3.2409_56.peg | -
atorvastatin-ether-glucuronide -G1 beta-glucuronidase | atorvastatin-ether-glucuronide -G1 + 2 H2O => atorvastatin-acid + 2 D-glucuronate | cytosol | - | 1181748.3.2409_56.peg | -
atorvastatin-lactone-ether-glucuronide / G3 beta-glucuronidase | atorvastatin-lactone-ether-glucuronide / G3 + H2O => atorvastatin-lactone + D-glucuronate | cytosol | - | 1181748.3.2409_56.peg | -
Bis-(P-Hydroxy-Phenyl)-Pyridyl-2-Methane Glucuronide beta-glucuronidase | Bis-(P-Hydroxy-Phenyl)-Pyridyl-2-Methane Glucuronide + H2O => (Bis-(P-Hydroxyphenyl)-Pyridyl-2-Methane + D-glucuronate + H+ | cytosol | - | 1181748.3.2409_56.peg | -
BILR M10 beta-glucuronidase | BILR M10 + H2O => BILR 355 + D-glucuronate + H+ | cytosol | - | 1181748.3.2409_56.peg | -
BILR M12 beta-glucuronidase | BILR M12 + H2O => BILR M7 + D-glucuronate + H+ | cytosol | - | 1181748.3.2409_56.peg | -
BILR M15 beta-glucuronidase | BILR M15 + H2O => BILR M14 + D-glucuronate + H+ | cytosol | - | 1181748.3.2409_56.peg | -
BILR M16 beta-glucuronidase | BILR M16 + H2O => BILR 355 + D-glucuronate + H+ | cytosol | - | 1181748.3.2409_56.peg | -
Bosentan Glucuronide beta-glucuronidase | Bosentan Glucuronide + H2O => Bosentan + D-glucuronate + H+ | cytosol | - | 1181748.3.2409_56.peg | -
Benzoic Acid Glucuronide beta-glucuronidase | Benzoic Acid Glucuronide + H2O => benzoate + D-glucuronate + H+ | cytosol | - | 1181748.3.2409_56.peg | -
Chloramphenicol Microbiota nitroreduction, periplasmatic | Chloramphenicol [periplasm] + H+ [cytosol] + NADPH [cytosol] <=> H2O [cytosol] + NADP+ [cytosol] + Nitrosochloramphenicol [periplasm] | several | - | - | -
S-carboxy ibuprofen beta-glucuronidase | S-carboxy ibuprofen glucuronide + H2O => S-carboxy ibuprofen + D-glucuronate + H+ | cytosol | - | 1181748.3.2409_56.peg | -
Carbamazepine Glucuronide beta-glucuronidase | Carbamazepine Glucuronide + H2O => Carbamazepine + D-glucuronate | cytosol | - | 1181748.3.2409_56.peg | -
Cytochrome Cbb3 oxidase (Ubiquinol), periplasmatic | 4 H+ [cytosol] + 0.5 O2 [cytosol] + Ubiquinol-8 [cytosol] => H2O [cytosol] + 4 H+ [periplasm] + Ubiquinone-8 [cytosol] | several | - | - | -
CD6168 Glucuronide beta-glucuronidase | CD6168 Glucuronide + H2O => CD6168 + D-glucuronate + 2 H+ | cytosol | - | 1181748.3.2409_56.peg | -
Chloramphenicol 3-Glucuronide beta-glucuronidase | Chloramphenicol 3-Glucuronide + H2O => Chloramphenicol + D-glucuronate | cytosol | - | 1181748.3.2409_56.peg | -
Carboxycelecoxib Glucuronide beta-glucuronidase | Carboxycelecoxib Glucuronide + H2O => Carboxycelecoxib + D-glucuronate + H+ | cytosol | - | 1181748.3.2409_56.peg | -
Celecoxib Glucuronide beta-glucuronidase | Celecoxib Glucuronide + H2O => Celecoxib + D-glucuronate | cytosol | - | 1181748.3.2409_56.peg | -
Clopidogrel Acyl-Beta-D-Glucuronide beta-glucuronidase | Clopidogrel Acyl-Beta-D-Glucuronide + H2O => Clopidogrel Carboxylic Acid + D-glucuronate | cytosol | - | 1181748.3.2409_56.peg | -
cerivastatin-M1-glucuronide beta-glucuronidase | cerivastatin-M1-glucuronide + H2O => cerivastatin-M1 + D-glucuronate | cytosol | - | 1181748.3.2409_56.peg | -
cerivastatin-M23-glucuronide beta-glucuronidase | cerivastatin-M23-glucuronide + H2O => cerivastatin-M23 + D-glucuronate | cytosol | - | 1181748.3.2409_56.peg | -
Clonazepam Microbiota nitroreduction, periplasmatic | Clonazepam [periplasm] + 3 H+ [cytosol] + 3 NADPH [cytosol] <=> 7-Aminoclonazepam [periplasm] + 2 H2O [cytosol] + 3 NADP+ [cytosol] | several | - | - | -
Deaminated Amiodarone Glucuronide (M14) beta-glucuronidase | Deaminated Amiodarone Glucuronide (M14) + H2O => Deaminated Amiodarone (M5) + D-glucuronate | cytosol | - | 1181748.3.2409_56.peg | -
Diclofenac Acyl Glucuronide beta-glucuronidase | Diclofenac Acyl Glucuronide + H2O => Diclofenac + D-glucuronate + H+ | cytosol | - | 1181748.3.2409_56.peg | -
Di-N-Desethylamiodarone Glucuronide Conjugate (DDEA_Glc) beta-glucuronidase | Di-N-Desethylamiodarone Glucuronide Conjugate (DDEA_Glc) + H2O => Di-N-Desethylamiodarone (DDEA) + D-glucuronate | cytosol | - | 1181748.3.2409_56.peg | -
Desmethylastemozole Glucuronide beta-glucuronidase | Desmethylastemozole Glucuronide + H2O => Desmethylastemizole + D-glucuronate | cytosol | - | 1181748.3.2409_56.peg | -
Digoxin 16-Glucuronide beta-glucuronidase | Digoxin 16-Glucuronide + H2O => Digoxin + D-glucuronate + H+ | cytosol | - | 1181748.3.2409_56.peg | -
Deleobuvir Glucuronide beta-glucuronidase | Deleobuvir Glucuronide + H2O => Deleobuvir + D-glucuronate + 2 H+ | cytosol | - | 1181748.3.2409_56.peg | -
Donepezil Metabolite M11 beta-glucuronidase | Donepezil Metabolite M11 + H2O => 6-O-Desmethyldonepezil + D-glucuronate | cytosol | - | 1181748.3.2409_56.peg | -
Donepezil Metabolite M12 beta-glucuronidase | Donepezil Metabolite M12 + H2O => 5-O-Desmethyl Donepezil + D-glucuronate | cytosol | - | 1181748.3.2409_56.peg | -
Donepezil Metabolite M13 beta-glucuronidase | Donepezil Metabolite M13 + H2O => Donepezil Metabolite M9 + D-glucuronate | cytosol | - | 1181748.3.2409_56.peg | -
Donepezil Metabolite M14 beta-glucuronidase | Donepezil Metabolite M14 + H2O => Donepezil Metabolite M9 + D-glucuronate | cytosol | - | 1181748.3.2409_56.peg | -
Etravarine Dihydroxylated Glucuronide beta-glucuronidase | Etravarine Dihydroxylated Glucuronide + H2O => Etravarine Dihydroxylated (M4, M5, M6) + D-glucuronate + H+ | cytosol | - | 1181748.3.2409_56.peg | -
Dihydroxyvoriconazole Glucuronide beta-glucuronidase | Dihydroxyvoriconazole Glucuronide + H2O => Dihydroxyvoriconazole + D-glucuronate + H+ | cytosol | - | 1181748.3.2409_56.peg | -
Dextrorphan O-Glucuronide beta-glucuronidase | Dextrorphan O-Glucuronide + H2O => Dextrorphan + D-glucuronate + H+ | cytosol | - | 1181748.3.2409_56.peg | -
Efavirenz Glucuronide beta-glucuronidase | Efavirenz Glucuronide + H2O => Efavirenz + D-glucuronate + H+ | cytosol | - | 1181748.3.2409_56.peg | -
Eltrombopag Glucuronide (M2) beta-glucuronidase | Eltrombopag Glucuronide (M2) + H2O => Eltrombopag + D-glucuronate + H+ | cytosol | - | 1181748.3.2409_56.peg | -
Eltrombopag M4 (Glucuronide Conjugate) beta-glucuronidase | Eltrombopag M4 (Glucuronide Conjugate) + H2O => D-glucuronate + H+ + Sb_Y (Intermediate Of M4) | cytosol | - | 1181748.3.2409_56.peg | -
Estradiol-17-glucuronide beta-glucuronidase | 17beta-estradiol 3-glucosiduronic acid + H2O => Estradiol c + D-glucuronate + H+ | cytosol | - | 1181748.3.2409_56.peg | -
Estriol-16-glucuronide beta-glucuronidase | 16-Glucuronide-estriol + H2O => Estriol c + D-glucuronate + H+ | cytosol | - | 1181748.3.2409_56.peg | -
Estrone-3-glucuronide beta-glucuronidase | estrone 3-glucosiduronic acid + H2O => Estrone cytosol + D-glucuronate + H+ | cytosol | - | 1181748.3.2409_56.peg | -
Ezetimibe Glucuronide beta-glucuronidase | Ezetimibe Glucuronide + H2O => Ezetimibe + D-glucuronate | cytosol | - | 1181748.3.2409_56.peg | -
Cytosine Deaminase (5-Fluorocytosine) | 5-Fluorocytosine + H2O + H+ => 5-Fluorouracil + Ammonium | cytosol | - | 1181748.3.934.peg | -
Cytosine Deaminase (5-Fluorocytosine), periplasmatic | 5-Fluorocytosine + H2O + H+ => 5-Fluorouracil + Ammonium | periplasm | - | - | -
fluvstatin-glucuronide beta-glucuronidase | fluvstatin-glucuronide + H2O => fluvastatin + D-glucuronate | cytosol | - | 1181748.3.2409_56.peg | -
des-isopropyl-dihydro-fluvastatin-tetranor-glucuronide beta-glucuronidase | des-isopropyl-dihydro-fluvastatin-tetranor-glucuronide + H2O => des-isopropyl-dihydro-fluvastatin-tetranor + D-glucuronate | cytosol | - | 1181748.3.2409_56.peg | -
Galantamine Glucuronide beta-glucuronidase | Galantamine Glucuronide + H2O => D-glucuronate + Galantamine | cytosol | - | 1181748.3.2409_56.peg | -
Gemfibrozil 1-O-Beta-Glucuronide beta-glucuronidase | Gemfibrozil 1-O-Beta-Glucuronide + H2O => D-glucuronate + Gemfibrozil + H+ | cytosol | - | 1181748.3.2409_56.peg | -
M3 Glucuronide beta-glucuronidase | M3 Glucuronide + H2O => D-glucuronate + Gemfibrozil M3 (Benzoic Acid Metabolite) + H+ | cytosol | - | 1181748.3.2409_56.peg | -
M2 Glucuronide beta-glucuronidase | M2 Glucuronide + H2O => D-glucuronate + Gemfibrozil M2 (Benzyl Alcohol Metabolite) + H+ | cytosol | - | 1181748.3.2409_56.peg | -
M1 Glucuronide beta-glucuronidase | M1 Glucuronide + H2O => D-glucuronate + Gemfibrozil M1 (4-Ring Hydroxylated Metabolite) + H+ | cytosol | - | 1181748.3.2409_56.peg | -
glucuronide-thiomethyl-acetaminophen conjugate beta-glucuronidase | glucuronide-thiomethyl-acetaminophen conjugate + H2O => D-glucuronate + thiomethyl-conjugate-acetaminophen | cytosol | - | 1181748.3.2409_56.peg | -
H+/K+ Gastric/Non-Gastric P-ATPase And ABC ATPase, periplasmatic | ATP [cytosol] + H2O [cytosol] + potassium [periplasm] => ADP [cytosol] + H+ [periplasm] + potassium [cytosol] + phosphate [cytosol] | several | 3.6.3.10, 3.6.3.12 | - | -
Hesperetin 3 7-Diglucuronide beta-glucuronidase | H2O + Hesperetin 3,7-Diglucuronide => D-glucuronate + Hesperetin 7-O-Glucuronide (Aglycone Of Hesperidin) | cytosol | - | 1181748.3.2409_56.peg | -
Hesperetin 7-O-Glucuronide (Aglycone Of Hesperidin) beta-glucuronidase | H2O + Hesperetin 7-O-Glucuronide (Aglycone Of Hesperidin) => D-glucuronate + Hesperetin | cytosol | - | 1181748.3.2409_56.peg | -
Hesperetin 3 7-Diglucuronide beta-glucuronidase | H2O + Hesperetin 3,7-Diglucuronide => D-glucuronate + Hesperetin 3-O-Glucuronide (Aglycone Of Hesperidin) | cytosol | - | 1181748.3.2409_56.peg | -
Hesperetin 3-O-Glucuronide (Aglycone Of Hesperidin) beta-glucuronidase | H2O + Hesperetin 3-O-Glucuronide (Aglycone Of Hesperidin) => D-glucuronate + Hesperetin | cytosol | - | 1181748.3.2409_56.peg | -
Hesperetin 3-O-Glucuronide 7-Sulfate beta-glucuronidase | H2O + Hesperetin 3-O-Glucuronide 7-Sulfate => D-glucuronate + H+ + Hesperetin 7-O-Sulfate | cytosol | - | 1181748.3.2409_56.peg | -
Hesperetin 7-O-Glucuronide 3-Sulfate beta-glucuronidase | H2O + Hesperetin 7-O-Glucuronide 3-Sulfate => D-glucuronate + H+ + Hesperetin 3-O-Sulfate | cytosol | - | 1181748.3.2409_56.peg | -
ibuprofen acyl glucuronide beta-glucuronidase | H2O + ibuprofen acyl glucuronide => D-glucuronate + H+ + ibuprofen-S | cytosol | - | 1181748.3.2409_56.peg | -
Indomethacin Glucuronide beta-glucuronidase | H2O + Indomethacin Glucuronide => D-glucuronate + H+ + Indomethacin | cytosol | - | 1181748.3.2409_56.peg | -
Indanyl Glucuronide M1 beta-glucuronidase | H2O + Indanyl Glucuronide M1 => D-glucuronate + H+ + Indinavir | cytosol | - | 1181748.3.2409_56.peg | -
5-aminosalicylic acid acetylation | Acetyl-CoA + Isoniazid <=> N-Acetylisoniazid + CoA | cytosol | - | 1181748.3.2220_48.peg | -
Isosorbide 5-Mononitrate 2-Beta-D-Glucuronide beta-glucuronidase | H2O + Isosorbide 5-Mononitrate 2-Beta-D-Glucuronide => D-glucuronate + Isosorbide 5-Mononitrate | cytosol | - | 1181748.3.2409_56.peg | -
Ketoprofen Glucuronide beta-glucuronidase | H2O + Ketoprofen Glucuronide => D-glucuronate + H+ + Ketoprofen (2-(3-Benzoylphenyl)Propionic Acid) | cytosol | - | 1181748.3.2409_56.peg | -
Losartan-N1-glucuronide beta-glucuronidase | H2O + Losartan-N1-glucuronide => D-glucuronate + H+ + Losartan | cytosol | - | 1181748.3.2409_56.peg | -
Losartan-M4 (glucuronide derivative) beta-glucuronidase | H2O + Losartan-M4 (glucuronide derivative) => D-glucuronate + H+ + Losartan-E3174/ losartan-M6 | cytosol | - | 1181748.3.2409_56.peg | -
Losartan-N2-glucuronide / Losartan-M7 beta-glucuronidase | H2O + Losartan-N2-glucuronide / Losartan-M7 => D-glucuronate + H+ + Losartan | cytosol | - | 1181748.3.2409_56.peg | -
Midazolam-glucuronide beta-glucuronidase | H2O + Midazolam-Glucuronide => D-glucuronate + H+ + Midazolam | cytosol | - | 1181748.3.2409_56.peg | -
Midazolam Glucuronide beta-glucuronidase | H2O + Midazolam Glucuronide => D-glucuronate + Midazolam | cytosol | - | 1181748.3.2409_56.peg | -
Misonidazole Glucuronide beta-glucuronidase | H2O + Misonidazole Glucuronide => D-glucuronate + Misonidazole | cytosol | - | 1181748.3.2409_56.peg | -
Morphine 3-Glucuronide beta-glucuronidase | H2O + Morphine 3-Glucuronide => D-glucuronate + H+ + Morphine | cytosol | - | 1181748.3.2409_56.peg | -
Morphine 6-Glucuronide beta-glucuronidase | H2O + Morphine 6-Glucuronide => D-glucuronate + H+ + Morphine | cytosol | - | 1181748.3.2409_56.peg | -
Metronidazole Beta-D-Glucuronide beta-glucuronidase | H2O + Metronidazole Beta-D-Glucuronide => D-glucuronate + Metronidazole | cytosol | - | 1181748.3.2409_56.peg | -
Nisoldipine (M5) Glucuronide beta-glucuronidase | H2O + Nisoldipine (M5) Glucuronide => D-glucuronate + H+ + Nisoldipine (M5) | cytosol | - | 1181748.3.2409_56.peg | -
Norverapamil Glucuronide beta-glucuronidase | H2O + H+ + Norverapamil Glucuronide => D-glucuronate + Norverapamil | cytosol | - | 1181748.3.2409_56.peg | -
beta-glucuronidase reaction product export Norverapamil, periplasmatic | Norverapamil [cytosol] => Norverapamil [periplasm] | several | - | - | -
Nitrazepam Microbiota nitroreduction, periplasmatic | 3 H+ [periplasm] + 3 NADPH [cytosol] + Nitrazepam, Benzalin, Neozepam [periplasm] <=> 7-Amino Nitrozepam [periplasm] + 2 H2O [periplasm] + 3 NADP+ [cytosol] | several | - | - | -
N-Hydroxylated Phenacetin Glucuronide beta-glucuronidase | N-Hydroxylated Phenacetin Glucuronide + H2O => N-Hydroxylated Phenacetin + D-glucuronate | cytosol | - | 1181748.3.2409_56.peg | -
O-Desmethylepigalantamine Glucuronide beta-glucuronidase | H2O + O-Desmethylepigalantamine Glucuronide => D-glucuronate + O-Desmethylepigalantamine | cytosol | - | 1181748.3.2409_56.peg | -
O-Desmethylgalantamine Glucuronide beta-glucuronidase | H2O + O-Desmethylgalantamine Glucuronide => D-glucuronate + O-Desmethylgalantamine | cytosol | - | 1181748.3.2409_56.peg | -
Etravarine Monohydroxylated Glucuronide (M7) beta-glucuronidase | H2O + Etravarine Monohydroxylated Glucuronide (M7) => D-glucuronate + H+ + Etravarine Monohydroxylated (M1, M2, M3) | cytosol | - | 1181748.3.2409_56.peg | -
Phenobarbital O-Glucuronide beta-glucuronidase | H2O + Phenobarbital O-Glucuronide => D-glucuronate + P-Hydroxyphenobarbital | cytosol | - | 1181748.3.2409_56.peg | -
3-(3-Hydroxyphenyl)Propionate Glucuronide beta-glucuronidase | H2O + 3-(3-Hydroxyphenyl)Propionate Glucuronide => D-glucuronate + p-hydroxyphenylpropionic acid | cytosol | - | 1181748.3.2409_56.peg | -
Phenacetin Glucuronide beta-glucuronidase | H2O + Phenacetin Glucuronide => N-Hydroxylated Phenacetin + D-glucuronate | cytosol | - | 1181748.3.2409_56.peg | -
Probenecid Acyl Beta-D-Glucuronide beta-glucuronidase | H2O + Probenecid Acyl Beta-D-Glucuronide => D-glucuronate + H+ + Probenecid | cytosol | - | 1181748.3.2409_56.peg | -
Prontosil Glucuronide beta-glucuronidase | H2O + Prontosil Glucuronide => D-glucuronate + Prontosil | cytosol | - | 1181748.3.2409_56.peg | -
Propranolol Glucuronide beta-glucuronidase | H2O + Propranolol Glucuronide => D-glucuronate + Propranolol | cytosol | - | 1181748.3.2409_56.peg | -
Paroxetine Mii Glucuronide beta-glucuronidase | H2O + Paroxetine Mii Glucuronide => D-glucuronate + H+ + Paroxetine Mii | cytosol | - | 1181748.3.2409_56.peg | -
Paroxetine Mi Glucuronide beta-glucuronidase | H2O + Paroxetine Mi Glucuronide => D-glucuronate + H+ + Paroxetine Mi | cytosol | - | 1181748.3.2409_56.peg | -
pitavastatin-glucuronide beta-glucuronidase | 2 H2O + pitavastatin-glucuronide => 2 D-glucuronate + 2 H+ + pitavastatin | cytosol | - | 1181748.3.2409_56.peg | -
pravastatin glucuronide beta-glucuronidase | H2O + pravastatin glucuronide => D-glucuronate + pravastatin | cytosol | - | 1181748.3.2409_56.peg | -
Lactam N-Glucuronide Of R406 beta-glucuronidase | H2O + Lactam N-Glucuronide Of R406 => D-glucuronate + H+ + R406 | cytosol | - | 1181748.3.2409_56.peg | -
Glucuronide R529 beta-glucuronidase | H2O + Glucuronide R529 => D-glucuronate + H+ + R529 | cytosol | - | 1181748.3.2409_56.peg | -
Regorafenib-glucuronide beta-glucuronidase | H2O + regorafenib-N-ß-glucuronide => D-glucuronate + H+ + Regorafenib | cytosol | - | 1181748.3.2409_56.peg | -
Repaglinide Acyl-Beta-D-Glucuronide beta-glucuronidase | H2O + Repaglinide Acyl-Beta-D-Glucuronide => D-glucuronate + H+ + Repaglinide | cytosol | - | 1181748.3.2409_56.peg | -
SKF 104557 Carbamyl Glucuronide beta-glucuronidase | H2O + SKF 104557 Carbamyl Glucuronide => CO2 + D-glucuronate + H+ + SKF 104557 (N-Despropyl Ropinirole) | cytosol | - | 1181748.3.2409_56.peg | -
SKF 96990 Glucuronide beta-glucuronidase | H2O + SKF 96990 Glucuronide => D-glucuronate + SKF 96990 | cytosol | - | 1181748.3.2409_56.peg | -
SKF 89124 Glucuronide beta-glucuronidase | H2O + SKF 89124 Glucuronide => D-glucuronate + Hydroxy Ropinirole | cytosol | - | 1181748.3.2409_56.peg | -
rosuvastatin-glucuronide beta-glucuronidase | 2 H2O + rosuvastatin-glucuronide => 2 D-glucuronate + 2 H+ + rosuvastatin | cytosol | - | 1181748.3.2409_56.peg | -
R-6-Hydroxywarfarin Glucuronate beta-glucuronidase | R-6-Hydroxywarfarin Glucuronate + H2O => R-6-Hydroxywarfarin + D-glucuronate + 2 H+ | cytosol | - | 1181748.3.2409_56.peg | -
R-7-Hydroxy Warfarin Glucuronate beta-glucuronidase | R-7-Hydroxy Warfarin Glucuronate + H2O => R-7-Hydroxywarfarin + D-glucuronate + 2 H+ | cytosol | - | 1181748.3.2409_56.peg | -
R-8-Hydroxywarfarin Glucuronate beta-glucuronidase | R-8-Hydroxywarfarin Glucuronate + H2O => R-8-Hydroxywarfarin + D-glucuronate + 2 H+ | cytosol | - | 1181748.3.2409_56.peg | -
SCH 488128 beta-glucuronidase | H2O + SCH 488128 => Ezetimibe + D-glucuronate | cytosol | - | 1181748.3.2409_56.peg | -
SCH 57871 Glucuronide beta-glucuronidase | H2O + SCH 57871 Glucuronide => D-glucuronate + SCH 57871 | cytosol | - | 1181748.3.2409_56.peg | -
Selenate reductase (2-demethylmenaquinone), periplasmatic | 2-Demethylmenaquinol 8 [cytosol] + selenate [periplasm] => 2-Demethylmenaquinone 8 [cytosol] + H2O [periplasm] + selenite [periplasm] | several | - | - | -
Selenate reductase (Menaquinol), periplasmatic | Menaquinol 8 [cytosol] + selenate [periplasm] => H2O [periplasm] + Menaquinone 8 [cytosol] + selenite [periplasm] | several | - | - | -
Nw 1689 Acyl Glucuronide beta-glucuronidase | H2O + Nw 1689 Acyl Glucuronide => D-glucuronate + H+ + Nw 1689 (N-Dealkylated Safinamide) | cytosol | - | 1181748.3.2409_56.peg | -
Sulfathiazole Glucuronide beta-glucuronidase | H2O + Sulfathiazole Glucuronide => D-glucuronate + Sulfathiazole | cytosol | - | 1181748.3.2409_56.peg | -
simvastatin-acyl-glucuronide beta-glucuronidase | H2O + simvastatin-acyl-glucuronide => D-glucuronate + H+ + simvastatin dihydroxy acid form | cytosol | - | 1181748.3.2409_56.peg | -
2-Sulfamoylacetylphenol Glucuronide beta-glucuronidase | H2O + 2-Sulfamoylacetylphenol Glucuronide => D-glucuronate + H+ + 2-Sulfamoylacetylphenol | cytosol | - | 1181748.3.2409_56.peg | -
SN38 glucuronide beta-glucuronidase | H2O + SN38 glucuronide => D-glucuronate + H+ + SN-38 | cytosol | - | 1181748.3.2409_56.peg | -
Sulfinpyrazone Glucuronide beta-glucuronidase | H2O + Sulfinpyrazone Glucuronide => D-glucuronate + Sulfinpyrazone | cytosol | - | 1181748.3.2409_56.peg | -
Sulfinpyrazone Sulfone Glucuronide beta-glucuronidase | H2O + Sulfinpyrazone Sulfone Glucuronide => D-glucuronate + Sulfinpyrazone Sulfone | cytosol | - | 1181748.3.2409_56.peg | -
Sitagliptin M3 (Ether Glucuronide Conjugate Of A Hydroxylated Derivative) beta-glucuronidase | H2O + Sitagliptin M3 (Ether Glucuronide Conjugate Of A Hydroxylated Derivative) => D-glucuronate + Sitagliptin | cytosol | - | 1181748.3.2409_56.peg | -
Sitagliptin M4 (N-Carbomyl Glucuronide Conjugate) beta-glucuronidase | H2O + H+ + Sitagliptin M4 (N-Carbomyl Glucuronide Conjugate) => CO2 + D-glucuronate + Sitagliptin | cytosol | - | 1181748.3.2409_56.peg | -
S-4-Hydroxywarfarin Glucuronate beta-glucuronidase | S-4-Hydroxywarfarin Glucuronate + H2O => S-4-Hydroxywarfarin + D-glucuronate + 2 H+ | cytosol | - | 1181748.3.2409_56.peg | -
S-6-Hydroxywarfarin Glucuronate beta-glucuronidase | S-6-Hydroxywarfarin Glucuronate + H2O => S-6-Hydroxywarfarin + D-glucuronate + 2 H+ | cytosol | - | 1181748.3.2409_56.peg | -
N-(2-Methyl-3-Chlorophenyl)-Anthranilic Acid beta-glucuronidase | H2O + N-(2-Methyl-3-Chlorophenyl)-Anthranilic Acid => D-glucuronate + H+ + Tolfenamic Acid | cytosol | - | 1181748.3.2409_56.peg | -
Troglitazone Glucuronide beta-glucuronidase | H2O + Troglitazone Glucuronide => D-glucuronate + Troglitazone | cytosol | - | 1181748.3.2409_56.peg | -
NAD(P) transhydrogenase, periplasmatic | 2 H+ [periplasm] + NADH [cytosol] + NADP+ [cytosol] => 2 H+ [cytosol] + NAD+ [cytosol] + NADPH [cytosol] | several | 1.6.1.1 | - | -
N-(2-Hydroxymethyl-3-Chlorophenyl)-Anthranilic Acid beta-glucuronidase | H2O + N-(2-Hydroxymethyl-3-Chlorophenyl)-Anthranilic Acid => D-glucuronate + H+ + Tolfenamic Acid 2 | cytosol | - | 1181748.3.2409_56.peg | -
N-(2-Hydroxymethyl-3-Chloro-4-Hydroxyphenyl)-Anthranilic Acid beta-glucuronidase | H2O + N-(2-Hydroxymethyl-3-Chloro-4-Hydroxyphenyl)-Anthranilic Acid => D-glucuronate + H+ + Tolfenamic Acid 2A | cytosol | - | 1181748.3.2409_56.peg | -
N-(2-Formyl-3-Chlorophenyl) Anthranilic Acid beta-glucuronidase | H2O + N-(2-Formyl-3-Chlorophenyl) Anthranilic Acid => D-glucuronate + H+ + Tolfenamic Acid 3 | cytosol | - | 1181748.3.2409_56.peg | -
Tolfenamic Acid M4A beta-glucuronidase | H2O + Tolfenamic Acid M4A => D-glucuronate + H+ + Tolfenamic Acid 1A | cytosol | - | 1181748.3.2409_56.peg | -
N-(2-Methyl-3- Chloro-4-Hydroxyphenyl)-Anthranilic Acid beta-glucuronidase | H2O + N-(2-Methyl-3- Chloro-4-Hydroxyphenyl)-Anthranilic Acid => D-glucuronate + H+ + Tolfenamic Acid 1A | cytosol | - | 1181748.3.2409_56.peg | -
Tolfenamic Acid M5A beta-glucuronidase | H2O + Tolfenamic Acid M5A => D-glucuronate + Tolfenamic Acid 1B | cytosol | - | 1181748.3.2409_56.peg | -
Tolfenamic Acid M5B beta-glucuronidase | H2O + Tolfenamic Acid M5B => D-glucuronate + N-(2-Methyl-3-Chloro-5-Hydroxyphenyl)-Anthranilic Acid | cytosol | - | 1181748.3.2409_56.peg | -
N-(2-Methyl-3-Chloro-5-Hydroxyphenyl)-Anthranilic Acid beta-glucuronidase | H2O + N-(2-Methyl-3-Chloro-5-Hydroxyphenyl)-Anthranilic Acid => D-glucuronate + H+ + Tolfenamic Acid 1B | cytosol | - | 1181748.3.2409_56.peg | -
N-(2-Carboxy-3-Chlorophenyl)-Anthranilic Acid beta-glucuronidase | H2O + N-(2-Carboxy-3-Chlorophenyl)-Anthranilic Acid => D-glucuronate + H+ + Tolfenamic Acid 4 | cytosol | - | 1181748.3.2409_56.peg | -
N-(2-Methyl-3-Chloro-4-Metoxyphenyl)-Anthranilic Acid beta-glucuronidase | H2O + N-(2-Methyl-3-Chloro-4-Metoxyphenyl)-Anthranilic Acid => D-glucuronate + H+ + Tolfenamic Acid 1X | cytosol | - | 1181748.3.2409_56.peg | -
Telmisartan Glucuronide beta-glucuronidase | H2O + Telmisartan Glucuronide => D-glucuronate + H+ + Telmisartan | cytosol | - | 1181748.3.2409_56.peg | -
Tolcapone N-Acetyl Amino Glucuronide beta-glucuronidase | H2O + Tolcapone N-Acetyl Amino Glucuronide => D-glucuronate + Tolcapone N-Acetyl Amino Metabolite | cytosol | - | 1181748.3.2409_56.peg | -
Tolcapone Amine Glucuronide beta-glucuronidase | H2O + Tolcapone Amine Glucuronide => D-glucuronate + Tolcapone Amine Derivative | cytosol | - | 1181748.3.2409_56.peg | -
Tolcapone 3-Beta-D-Glucuronide beta-glucuronidase | H2O + Tolcapone 3-Beta-D-Glucuronide => D-glucuronate + Tolcapone | cytosol | - | 1181748.3.2409_56.peg | -
Tempol 1-O-Glucuronide And 4-O-Glucoside beta-glucuronidase | H2O + Tempol 1-O-Glucuronide And 4-O-Glucoside => D-glucuronate + H+ + Tempol 4-O-Glucoside | cytosol | - | 1181748.3.2409_56.peg | -
Tempol 4-O-Glucuronide beta-glucuronidase | H2O + Tempol 4-O-Glucuronide => D-glucuronate + H+ + Tempol Hydroxylamine | cytosol | - | 1181748.3.2409_56.peg | -
thiomethyl-sulphoxide-acetaminophen-glucuronide beta-glucuronidase | H2O + thiomethyl-sulphoxide-acetaminophen-glucuronide => D-glucuronate + thiomethyl-sulphoxide-conjugate-acetaminophen | cytosol | - | 1181748.3.2409_56.peg | -
Eltrombopag M3 (Glucuronide Conjugate) beta-glucuronidase | 2 S-Adenosyl-L-homocysteine + Eltrombopag M3 (Glucuronide Conjugate) + 4 H+ + 2 NADH => 2 S-Adenosyl-L-methionine + D-glucuronate + 2 NAD+ + Sb-611855 (Intermediate Of M3) | cytosol | - | 1181748.3.2409_56.peg | -
glucuronide-conjugate of 3-methoxy-acetaminophen beta-glucuronidase | S-Adenosyl-L-methionine + glucuronide-conjugate of 3-methoxy-acetaminophen + H2O => 3-methoxy-acetaminophen + S-Adenosyl-L-homocysteine + D-glucuronate + H+ | cytosol | - | 1181748.3.2409_56.peg | -

Subsystem: Drug metabolism